A KEGG organism pathway
Organism: Geobacillus sp. Y4.1MC1 (Prokaryotes > Bacteria > Bacilli > Geobacillus)
Genes are placed on KEGG's reference pathway by orthology. The organism may not use every step.
Only part of this genome's gene assignments is listed here.

Interactions and regulation (reference wiring, genes placed by orthology):
  GY4MC1_2665 [cheA] activates GY4MC1_2666 [cheB] by phosphorylation.
  GY4MC1_2666 [cheB] activates and inhibits GY4MC1_2562 [mcp]/GY4MC1_3408 [mcp] by demethylation.
  GY4MC1_2562 [mcp]/GY4MC1_3408 [mcp] activates GY4MC1_2665 [cheA].
  GY4MC1_2662 [cheD] activates GY4MC1_2562 [mcp]/GY4MC1_3408 [mcp].
  GY4MC1_1352 [cheR] activates and inhibits GY4MC1_2562 [mcp]/GY4MC1_3408 [mcp] by methylation.

Genes:
  GY4MC1_1352: MCP methyltransferase, CheR-type [K00575; EC 2.1.1.80]
  GY4MC1_2676: CheC, inhibitor of MCP methylation / FliN fusion protein [K02417]
  GY4MC1_2562: methyl-accepting chemotaxis sensory transducer [K03406]
  GY4MC1_3408: methyl-accepting chemotaxis sensory transducer [K03406]
  GY4MC1_2665: CheA signal transduction histidine kinase [K03407; EC 2.7.13.3]
  GY4MC1_2662: CheD [K03411; EC 3.5.1.44]
  GY4MC1_2666: response regulator receiver modulated CheB methylesterase [K03412; EC 3.1.1.61, 3.5.1.44]

Name of this pathway: Bacterial chemotaxis - Geobacillus sp. Y4.1MC1
KEGG pathway gmc02030
Class: Cellular Processes > Cell motility
